Tricarboxylic acid cycle and glyoxylate/dicarboxylate metabolism in an organism that the file does not name
Subsystem of ecMouseGEM (ecModels, model), a genome-scale metabolic model of an organism that the file does not name. It holds 161 reactions and 51 genes.

reaction | equation | compartment | EC | gene rule | PMID
MA-R08774 | H+ + hydroxypyruvate → CO2 + glycolaldehyde | cytosol | - | - | -
(arm) | glycolaldehyde + H2O + NAD+ → pmet_MA-R08775 | cytosol | - | Aldh1a3 or Aldh3a1 or Aldh3a2 or Aldh3b1 or Aldh3b2 or Aldh7a1 or Aldh9a1 | -
(No1) | 8.4175e-05 prot_Q9JHW9 + pmet_MA-R08775 → glycolate + 2 H+ + NADH | cytosol | - | Aldh1a3 | -
(No2) | 1.4775e-05 prot_P47739 + pmet_MA-R08775 → glycolate + 2 H+ + NADH | cytosol | - | Aldh3a1 | -
(No3) | 7.9365e-05 prot_P47740 + pmet_MA-R08775 → glycolate + 2 H+ + NADH | cytosol | - | Aldh3a2 | -
(No4) | 1.4775e-05 prot_Q80VQ0 + pmet_MA-R08775 → glycolate + 2 H+ + NADH | cytosol | - | Aldh3b1 | -
(No5) | 7.9365e-05 prot_E9Q3E1 + pmet_MA-R08775 → glycolate + 2 H+ + NADH | cytosol | - | Aldh3b2 | -
(No6) | 7.9365e-05 prot_Q9DBF1 + pmet_MA-R08775 → glycolate + 2 H+ + NADH | cytosol | - | Aldh7a1 | -
(No7) | 7.9365e-05 prot_Q9JLJ2 + pmet_MA-R08775 → glycolate + 2 H+ + NADH | cytosol | - | Aldh9a1 | -
(reversible) (arm) | DHAP + glycolaldehyde → pmet_MA-R08773_REV | cytosol | - | Aldoa or Aldob or Aldoc | -
(reversible) (No1) | 4.6529e-06 prot_P05064 + pmet_MA-R08773_REV → D-xylulose-1-phosphate | cytosol | - | Aldoa | -
(arm) | D-xylulose-1-phosphate → pmet_MA-R08773 | cytosol | - | Aldoa or Aldob or Aldoc | -
(No1) | 4.6529e-06 prot_P05064 + pmet_MA-R08773 → DHAP + glycolaldehyde | cytosol | - | Aldoa | -
(No2) | 4.6529e-06 prot_Q91Y97 + pmet_MA-R08773 → DHAP + glycolaldehyde | cytosol | - | Aldob | -
(No3) | 4.6529e-06 prot_P05063 + pmet_MA-R08773 → DHAP + glycolaldehyde | cytosol | - | Aldoc | -
(reversible) (No2) | 4.6529e-06 prot_Q91Y97 + pmet_MA-R08773_REV → D-xylulose-1-phosphate | cytosol | - | Aldob | -
(reversible) (No3) | 4.6529e-06 prot_P05063 + pmet_MA-R08773_REV → D-xylulose-1-phosphate | cytosol | - | Aldoc | -
MA-R08777 | H+ + hydroxypyruvate → CO2 + glycolaldehyde | mitochondria | - | - | -
(arm) | glycolaldehyde + H2O + NAD+ → pmet_MA-R08778 | mitochondria | - | Aldh1b1 or Aldh2 or Aldh3a2 or Aldh7a1 or Aldh9a1 | -
(No1) | 7.9365e-05 prot_Q9CZS1 [cytosol] + pmet_MA-R08778 [mitochondria] → glycolate [mitochondria] + 2 H+ [mitochondria] + NADH [mitochondria] | several | - | Aldh1b1 | -
(No2) | 7.9365e-05 prot_P47738 [cytosol] + pmet_MA-R08778 [mitochondria] → glycolate [mitochondria] + 2 H+ [mitochondria] + NADH [mitochondria] | several | - | Aldh2 | -
(No3) | 7.9365e-05 prot_P47740 [cytosol] + pmet_MA-R08778 [mitochondria] → glycolate [mitochondria] + 2 H+ [mitochondria] + NADH [mitochondria] | several | - | Aldh3a2 | -
(No4) | 7.9365e-05 prot_Q9DBF1 [cytosol] + pmet_MA-R08778 [mitochondria] → glycolate [mitochondria] + 2 H+ [mitochondria] + NADH [mitochondria] | several | - | Aldh7a1 | -
(No5) | 7.9365e-05 prot_Q9JLJ2 [cytosol] + pmet_MA-R08778 [mitochondria] → glycolate [mitochondria] + 2 H+ [mitochondria] + NADH [mitochondria] | several | - | Aldh9a1 | -
(No1) | H+ + hydroxypyruvate + NADPH + 4.2735e-06 prot_Q91Z53 → glycerate + NADP+ | cytosol | - | Grhpr | -
MA-R08781 | ATP + glycerate → 2-phospho-D-glycerate + ADP + H+ | cytosol | - | - | -
(arm) | glycolate + O2 → pmet_MA-R07706 | peroxisome | - | Hao1 or Hao2 | -
(No1) | 8.9031e-06 prot_Q9WU19 [cytosol] + pmet_MA-R07706 [peroxisome] → glyoxalate [peroxisome] + H2O2 [peroxisome] | several | - | Hao1 | -
(arm) | glyoxalate + H2O + O2 → pmet_MA-R07704 | peroxisome | - | Hao1 or Hao2 | -
(No1) | 5.1345e-06 prot_Q9WU19 [cytosol] + pmet_MA-R07704 [peroxisome] → H+ [peroxisome] + H2O2 [peroxisome] + oxalate [peroxisome] | several | - | Hao1 | -
(No2) | 5.1345e-06 prot_Q9NYQ2 [cytosol] + pmet_MA-R07704 [peroxisome] → H+ [peroxisome] + H2O2 [peroxisome] + oxalate [peroxisome] | several | - | Hao2 | -
(No2) | 8.9031e-06 prot_Q9NYQ2 [cytosol] + pmet_MA-R07706 [peroxisome] → glyoxalate [peroxisome] + H2O2 [peroxisome] | several | - | Hao2 | -
(No1) | ATP + D-xylulose + 2.5025e-05 prot_P97328 → ADP + D-xylulose-1-phosphate + H+ | cytosol | - | Khk | -
(No1) | glyoxalate [mitochondria] + H+ [mitochondria] + NADPH [mitochondria] + 4.1459e-06 prot_Q91Z53 [cytosol] → glycolate [mitochondria] + NADP+ [mitochondria] | several | - | Grhpr | -
(arm) | glyoxalate + H2O + NAD+ → pmet_MA-R08780 | cytosol | - | Ldhal6b or Ldhb or Ldhc or Ldhd or Uevld | -
(No1) | 1.0046e-06 prot_P16125 + pmet_MA-R08780 → 2 H+ + NADH + oxalate | cytosol | - | Ldhb | -
(No2) | 1.0046e-06 prot_P00342 + pmet_MA-R08780 → 2 H+ + NADH + oxalate | cytosol | - | Ldhc | -
(No3) | 5.0505e-06 prot_Q7TNG8 + pmet_MA-R08780 → 2 H+ + NADH + oxalate | cytosol | - | Ldhd | -
(No4) | 1.0046e-06 prot_Q3U1V6 + pmet_MA-R08780 → 2 H+ + NADH + oxalate | cytosol | - | Uevld | -
(No1) | H+ + hydroxypyruvate + NADH + 4.2735e-06 prot_Q91Z53 → glycerate + NAD+ | cytosol | - | Grhpr | -
Hydroxypyruvate Reductase (NADH) (arm) | 3 H+ + 2 hydroxypyruvate + NADH → pmet_MA-R01453 | cytosol | - | Ldha or Ldhal6b or Ldhb or Ldhc or Ldhd | -
Hydroxypyruvate Reductase (NADH) (No1) | 1.0046e-06 prot_P06151 + pmet_MA-R01453 → NAD+ + 2 (S)-Glycerate | cytosol | - | Ldha | -
Hydroxypyruvate Reductase (NADH) (No2) | 1.0046e-06 prot_P16125 + pmet_MA-R01453 → NAD+ + 2 (S)-Glycerate | cytosol | - | Ldhb | -
Hydroxypyruvate Reductase (NADH) (No3) | 1.0046e-06 prot_P00342 + pmet_MA-R01453 → NAD+ + 2 (S)-Glycerate | cytosol | - | Ldhc | -
Hydroxypyruvate Reductase (NADH) (No4) | 6.7751e-06 prot_Q7TNG8 + pmet_MA-R01453 → NAD+ + 2 (S)-Glycerate | cytosol | - | Ldhd | -
Malate Dehydrogenase, Peroxisomal | NAD+ + malate → H+ + NADH + OAA | peroxisome | - | - | -
Malate Dehydrogenase, Peroxisomal (reversible) | H+ + NADH + OAA → NAD+ + malate | peroxisome | - | - | -
(arm) | isocitrate + NADP+ → pmet_MA-R00710 | cytosol | - | Idh1 or Idh2 | -
(No1) | pmet_MA-R00710 + 4.7646e-06 prot_O88844 → AKG + CO2 + NADPH | cytosol | - | Idh1 | -
(No2) | pmet_MA-R00710 + 4.7646e-06 prot_P54071 → AKG + CO2 + NADPH | cytosol | - | Idh2 | -
(arm) | acetoacetate + succinyl-CoA → pmet_MA-R03787 | mitochondria | - | Oxct1 or Oxct2a | -
(No1) | pmet_MA-R03787 [mitochondria] + 2.8258e-06 prot_Q9D0K2 [cytosol] → acetoacetyl-CoA [mitochondria] + succinate [mitochondria] | several | - | Oxct1 | -
(arm) | CoA + GTP + succinate → pmet_MA-R04147 | mitochondria | - | (Sucla2 and Suclg1) or (Suclg1 and Suclg2) | -
(No1) | 4.6296e-05 prot_Q9WUM5 [cytosol] + 4.6296e-05 prot_Q9Z2I9 [cytosol] + pmet_MA-R04147 [mitochondria] → GDP [mitochondria] + Pi [mitochondria] + succinyl-CoA [mitochondria] | several | - | Sucla2 and Suclg1 | -
(arm) | ADP + Pi + succinyl-CoA → pmet_MA-R04152 | mitochondria | - | (Sucla2 and Suclg1) or (Suclg1 and Suclg2) | -
(No1) | 4.6296e-05 prot_Q9WUM5 [cytosol] + 4.6296e-05 prot_Q9Z2I9 [cytosol] + pmet_MA-R04152 [mitochondria] → ATP [mitochondria] + CoA [mitochondria] + succinate [mitochondria] | several | - | Sucla2 and Suclg1 | -
(reversible) (arm) | ATP + CoA + succinate → pmet_MA-R04152_REV | mitochondria | - | (Sucla2 and Suclg1) or (Suclg1 and Suclg2) | -
(reversible) (No1) | 4.6296e-05 prot_Q9WUM5 [cytosol] + 4.6296e-05 prot_Q9Z2I9 [cytosol] + pmet_MA-R04152_REV [mitochondria] → ADP [mitochondria] + Pi [mitochondria] + succinyl-CoA [mitochondria] | several | - | Sucla2 and Suclg1 | -
(reversible) (arm) | GDP + Pi + succinyl-CoA → pmet_MA-R04147_REV | mitochondria | - | (Sucla2 and Suclg1) or (Suclg1 and Suclg2) | -
(reversible) (No1) | 4.6296e-05 prot_Q9WUM5 [cytosol] + 4.6296e-05 prot_Q9Z2I9 [cytosol] + pmet_MA-R04147_REV [mitochondria] → CoA [mitochondria] + GTP [mitochondria] + succinate [mitochondria] | several | - | Sucla2 and Suclg1 | -
(reversible) (No1) | succinate [mitochondria] + ubiquinone [mitochondria] + 1.6633e-06 prot_Q8K2B3 [cytosol] + 1.6633e-06 prot_Q9CQA3 [cytosol] + 1.6633e-06 prot_Q9CXV1 [cytosol] + 1.6633e-06 prot_Q9CZB0 [cytosol] → fumarate [mitochondria] + ubiquinol [mitochondria] | several | - | Sdha and Sdhb and Sdhc and Sdhd | -
(No1) | fumarate [mitochondria] + H2O [mitochondria] + 2.9551e-10 prot_P97807 [cytosol] → malate [mitochondria] | several | - | Fh1 | -
(reversible) (No1) | malate [mitochondria] + NAD+ [mitochondria] + 7.3681e-07 prot_P08249 [cytosol] → H+ [mitochondria] + NADH [mitochondria] + OAA [mitochondria] | several | - | Mdh2 | -
(No1) | H+ [mitochondria] + NADH [mitochondria] + OAA [mitochondria] + 7.3681e-07 prot_P08249 [cytosol] → malate [mitochondria] + NAD+ [mitochondria] | several | - | Mdh2 | -
(reversible) (No1) | malate [mitochondria] + 2.9551e-10 prot_P97807 [cytosol] → fumarate [mitochondria] + H2O [mitochondria] | several | - | Fh1 | -
(No1) | fumarate [mitochondria] + ubiquinol [mitochondria] + 1.6633e-06 prot_Q8K2B3 [cytosol] + 1.6633e-06 prot_Q9CQA3 [cytosol] + 1.6633e-06 prot_Q9CXV1 [cytosol] + 1.6633e-06 prot_Q9CZB0 [cytosol] → succinate [mitochondria] + ubiquinone [mitochondria] | several | - | Sdha and Sdhb and Sdhc and Sdhd | -
(reversible) (No1) | FAD [mitochondria] + succinate [mitochondria] + 1.6633e-06 prot_Q8K2B3 [cytosol] + 1.6633e-06 prot_Q9CQA3 [cytosol] + 1.6633e-06 prot_Q9CXV1 [cytosol] + 1.6633e-06 prot_Q9CZB0 [cytosol] → FADH2 [mitochondria] + fumarate [mitochondria] | several | - | Sdha and Sdhb and Sdhc and Sdhd | -
(No1) | FADH2 [mitochondria] + fumarate [mitochondria] + 1.6633e-06 prot_Q8K2B3 [cytosol] + 1.6633e-06 prot_Q9CQA3 [cytosol] + 1.6633e-06 prot_Q9CXV1 [cytosol] + 1.6633e-06 prot_Q9CZB0 [cytosol] → FAD [mitochondria] + succinate [mitochondria] | several | - | Sdha and Sdhb and Sdhc and Sdhd | -
(reversible) (No1) | acetyl-CoA [mitochondria] + H2O [mitochondria] + OAA [mitochondria] + 1.6633e-06 prot_Q9CZU6 [cytosol] → citrate [mitochondria] + CoA [mitochondria] + H+ [mitochondria] | several | - | Cs | -
(No1) | citrate [mitochondria] + CoA [mitochondria] + H+ [mitochondria] + 1.6633e-06 prot_Q9CZU6 [cytosol] → acetyl-CoA [mitochondria] + H2O [mitochondria] + OAA [mitochondria] | several | - | Cs | -
(arm) | citrate → pmet_MA-R04456 | mitochondria | - | Aco1 or Aco2 | -
(No1) | 2.9551e-10 prot_P28271 [cytosol] + pmet_MA-R04456 [mitochondria] → isocitrate [mitochondria] | several | - | Aco1 | -
(arm) | isocitrate + NAD+ → pmet_MA-R03957 | mitochondria | - | Idh3a or Idh3b or Idh3g | -
(No1) | pmet_MA-R03957 [mitochondria] + 9.2593e-06 prot_Q9D6R2 [cytosol] → AKG [mitochondria] + CO2 [mitochondria] + NADH [mitochondria] | several | - | Idh3a | -
(arm) | AKG + H+ + thiamin-PP → pmet_MA-R04209 | mitochondria | - | Dhtkd1 or Ogdh or Ogdhl | -
(No1) | 3.9739e-06 prot_A2ATU0 [cytosol] + pmet_MA-R04209 [mitochondria] → 3-carboxy-1-hydroxypropyl-ThPP [mitochondria] + CO2 [mitochondria] | several | - | Dhtkd1 | -
(arm) | 3-carboxy-1-hydroxypropyl-ThPP + lipoamide → pmet_MA-R06413 | mitochondria | - | Dhtkd1 or Ogdh or Ogdhl | -
(No1) | 3.9739e-06 prot_A2ATU0 [cytosol] + pmet_MA-R06413 [mitochondria] → S-succinyldihydrolipoamide [mitochondria] + thiamin-PP [mitochondria] | several | - | Dhtkd1 | -
(No1) | CoA [mitochondria] + S-succinyldihydrolipoamide [mitochondria] + 2.8461e-06 prot_Q9D2G2 [cytosol] → dihydrolipoamide [mitochondria] + succinyl-CoA [mitochondria] | several | - | Dlst | -
(reversible) (No1) | dihydrolipoamide [mitochondria] + succinyl-CoA [mitochondria] + 0.00042215 prot_Q9D2G2 [cytosol] → CoA [mitochondria] + S-succinyldihydrolipoamide [mitochondria] | several | - | Dlst | -
(No2) | 3.9739e-06 prot_Q60597 [cytosol] + pmet_MA-R06413 [mitochondria] → S-succinyldihydrolipoamide [mitochondria] + thiamin-PP [mitochondria] | several | - | Ogdh | -
(No2) | 3.9739e-06 prot_Q60597 [cytosol] + pmet_MA-R04209 [mitochondria] → 3-carboxy-1-hydroxypropyl-ThPP [mitochondria] + CO2 [mitochondria] | several | - | Ogdh | -
(No1) | AKG [mitochondria] + CoA [mitochondria] + NAD+ [mitochondria] + 4.8393e-07 prot_O08749 [cytosol] + 4.8393e-07 prot_Q60597 [cytosol] + 4.8393e-07 prot_Q9D2G2 [cytosol] → CO2 [mitochondria] + NADH [mitochondria] + succinyl-CoA [mitochondria] | several | - | Dld and Dlst and Ogdh | -
(arm) | AKG + H+ + lipoamide → pmet_MA-R06411 | mitochondria | - | Dhtkd1 or Ogdh or Ogdhl | -
(No1) | 3.9739e-06 prot_A2ATU0 [cytosol] + pmet_MA-R06411 [mitochondria] → CO2 [mitochondria] + S-succinyldihydrolipoamide [mitochondria] | several | - | Dhtkd1 | -
(No2) | 3.9739e-06 prot_Q60597 [cytosol] + pmet_MA-R06411 [mitochondria] → CO2 [mitochondria] + S-succinyldihydrolipoamide [mitochondria] | several | - | Ogdh | -
(No2) | pmet_MA-R03957 [mitochondria] + 9.2593e-06 prot_P70404 [cytosol] → AKG [mitochondria] + CO2 [mitochondria] + NADH [mitochondria] | several | - | Idh3g | -
(arm) | isocitrate + NADP+ → pmet_MA-R03958 | mitochondria | - | Idh1 or Idh2 | -
(No1) | 4.7646e-06 prot_O88844 [cytosol] + pmet_MA-R03958 [mitochondria] → AKG [mitochondria] + CO2 [mitochondria] + NADPH [mitochondria] | several | - | Idh1 | -
(No2) | 4.7646e-06 prot_P54071 [cytosol] + pmet_MA-R03958 [mitochondria] → AKG [mitochondria] + CO2 [mitochondria] + NADPH [mitochondria] | several | - | Idh2 | -
(reversible) (arm) | isocitrate → pmet_MA-R04456_REV | mitochondria | - | Aco1 or Aco2 | -
(reversible) (No1) | 2.9551e-10 prot_P28271 [cytosol] + pmet_MA-R04456_REV [mitochondria] → citrate [mitochondria] | several | - | Aco1 | -
(No1) | citrate [mitochondria] + 2.3742e-06 prot_Q8R4N0 [cytosol] → acetate [mitochondria] + OAA [mitochondria] | several | - | Clybl | -
(reversible) (arm) | citrate → pmet_MA-R04458_REV | mitochondria | - | Aco1 or Aco2 | -
(reversible) (No1) | 2.9551e-10 prot_P28271 [cytosol] + pmet_MA-R04458_REV [mitochondria] → cis-aconitate [mitochondria] + H2O [mitochondria] | several | - | Aco1 | -
(arm) | cis-aconitate + H2O → pmet_MA-R04458 | mitochondria | - | Aco1 or Aco2 | -
(No1) | 2.9551e-10 prot_P28271 [cytosol] + pmet_MA-R04458 [mitochondria] → citrate [mitochondria] | several | - | Aco1 | -
(No2) | 2.9551e-10 prot_Q99KI0 [cytosol] + pmet_MA-R04458 [mitochondria] → citrate [mitochondria] | several | - | Aco2 | -
(arm) | cis-aconitate + H2O → pmet_MA-R04589 | mitochondria | - | Aco1 or Aco2 | -
(No1) | 2.9551e-10 prot_P28271 [cytosol] + pmet_MA-R04589 [mitochondria] → isocitrate [mitochondria] | several | - | Aco1 | -
(reversible) (arm) | isocitrate + NADP+ → pmet_MA-R04586_REV | mitochondria | - | Idh1 or Idh2 | -
(reversible) (No1) | 4.7646e-06 prot_O88844 [cytosol] + pmet_MA-R04586_REV [mitochondria] → H+ [mitochondria] + NADPH [mitochondria] + oxalosuccinate [mitochondria] | several | - | Idh1 | -
(arm) | H+ + oxalosuccinate → pmet_MA-R04112 | mitochondria | - | Idh1 or Idh2 | -
(No1) | 4.7646e-06 prot_O88844 [cytosol] + pmet_MA-R04112 [mitochondria] → AKG [mitochondria] + CO2 [mitochondria] | several | - | Idh1 | -
(No2) | 4.7646e-06 prot_P54071 [cytosol] + pmet_MA-R04112 [mitochondria] → AKG [mitochondria] + CO2 [mitochondria] | several | - | Idh2 | -
(arm) | H+ + NADPH + oxalosuccinate → pmet_MA-R04586 | mitochondria | - | Idh1 or Idh2 | -
(No1) | 4.7646e-06 prot_O88844 [cytosol] + pmet_MA-R04586 [mitochondria] → isocitrate [mitochondria] + NADP+ [mitochondria] | several | - | Idh1 | -
(reversible) (arm) | isocitrate + NAD+ → pmet_MA-R04588_REV | mitochondria | - | Idh1 or Idh2 | -
(reversible) (No1) | 4.7646e-06 prot_O88844 [cytosol] + pmet_MA-R04588_REV [mitochondria] → H+ [mitochondria] + NADH [mitochondria] + oxalosuccinate [mitochondria] | several | - | Idh1 | -
(arm) | H+ + NADH + oxalosuccinate → pmet_MA-R04588 | mitochondria | - | Idh1 or Idh2 | -
(No1) | 4.7646e-06 prot_O88844 [cytosol] + pmet_MA-R04588 [mitochondria] → isocitrate [mitochondria] + NAD+ [mitochondria] | several | - | Idh1 | -
(reversible) (arm) | isocitrate → pmet_MA-R04589_REV | mitochondria | - | Aco1 or Aco2 | -
(reversible) (No1) | 2.9551e-10 prot_P28271 [cytosol] + pmet_MA-R04589_REV [mitochondria] → cis-aconitate [mitochondria] + H2O [mitochondria] | several | - | Aco1 | -
(reversible) (No2) | 2.9551e-10 prot_Q99KI0 [cytosol] + pmet_MA-R04589_REV [mitochondria] → cis-aconitate [mitochondria] + H2O [mitochondria] | several | - | Aco2 | -
(No2) | 4.7646e-06 prot_P54071 [cytosol] + pmet_MA-R04588 [mitochondria] → isocitrate [mitochondria] + NAD+ [mitochondria] | several | - | Idh2 | -
(reversible) (No2) | 4.7646e-06 prot_P54071 [cytosol] + pmet_MA-R04588_REV [mitochondria] → H+ [mitochondria] + NADH [mitochondria] + oxalosuccinate [mitochondria] | several | - | Idh2 | -
(No2) | 4.7646e-06 prot_P54071 [cytosol] + pmet_MA-R04586 [mitochondria] → isocitrate [mitochondria] + NADP+ [mitochondria] | several | - | Idh2 | -
(reversible) (No2) | 4.7646e-06 prot_P54071 [cytosol] + pmet_MA-R04586_REV [mitochondria] → H+ [mitochondria] + NADPH [mitochondria] + oxalosuccinate [mitochondria] | several | - | Idh2 | -
(No2) | 2.9551e-10 prot_Q99KI0 [cytosol] + pmet_MA-R04589 [mitochondria] → isocitrate [mitochondria] | several | - | Aco2 | -
(reversible) (No2) | 2.9551e-10 prot_Q99KI0 [cytosol] + pmet_MA-R04458_REV [mitochondria] → cis-aconitate [mitochondria] + H2O [mitochondria] | several | - | Aco2 | -
(reversible) (No2) | 2.9551e-10 prot_Q99KI0 [cytosol] + pmet_MA-R04456_REV [mitochondria] → citrate [mitochondria] | several | - | Aco2 | -
(No2) | pmet_MA-R04456 [mitochondria] + 2.9551e-10 prot_Q99KI0 [cytosol] → isocitrate [mitochondria] | several | - | Aco2 | -
(reversible) (No2) | 4.6296e-05 prot_Q9WUM5 [cytosol] + 4.6296e-05 prot_Q9Z2I8 [cytosol] + pmet_MA-R04147_REV [mitochondria] → CoA [mitochondria] + GTP [mitochondria] + succinate [mitochondria] | several | - | Suclg1 and Suclg2 | -
(reversible) (No2) | 4.6296e-05 prot_Q9WUM5 [cytosol] + 4.6296e-05 prot_Q9Z2I8 [cytosol] + pmet_MA-R04152_REV [mitochondria] → ADP [mitochondria] + Pi [mitochondria] + succinyl-CoA [mitochondria] | several | - | Suclg1 and Suclg2 | -
(No2) | 4.6296e-05 prot_Q9WUM5 [cytosol] + 4.6296e-05 prot_Q9Z2I8 [cytosol] + pmet_MA-R04152 [mitochondria] → ATP [mitochondria] + CoA [mitochondria] + succinate [mitochondria] | several | - | Suclg1 and Suclg2 | -
(No2) | 4.6296e-05 prot_Q9WUM5 [cytosol] + 4.6296e-05 prot_Q9Z2I8 [cytosol] + pmet_MA-R04147 [mitochondria] → GDP [mitochondria] + Pi [mitochondria] + succinyl-CoA [mitochondria] | several | - | Suclg1 and Suclg2 | -
(No2) | pmet_MA-R03787 [mitochondria] + 2.8258e-06 prot_Q9JJN4 [cytosol] → acetoacetyl-CoA [mitochondria] + succinate [mitochondria] | several | - | Oxct2a | -
(arm) | H+ + oxalosuccinate → pmet_MA-R04111 | cytosol | - | Idh1 or Idh2 | -
(No1) | 4.7646e-06 prot_O88844 + pmet_MA-R04111 → AKG + CO2 | cytosol | - | Idh1 | -
(No2) | 4.7646e-06 prot_P54071 + pmet_MA-R04111 → AKG + CO2 | cytosol | - | Idh2 | -
(arm) | H+ + oxalosuccinate → pmet_MA-R04113 | peroxisome | - | Idh1 or Idh2 | -
(No1) | 4.7646e-06 prot_O88844 [cytosol] + pmet_MA-R04113 [peroxisome] → AKG [peroxisome] + CO2 [peroxisome] | several | - | Idh1 | -
(No2) | 4.7646e-06 prot_P54071 [cytosol] + pmet_MA-R04113 [peroxisome] → AKG [peroxisome] + CO2 [peroxisome] | several | - | Idh2 | -
(arm) | H+ + NADH + OAA → pmet_MA-R04139 | cytosol | - | Mdh1 or Mdh1b | -
(No1) | 7.3681e-07 prot_P14152 + pmet_MA-R04139 → malate + NAD+ | cytosol | - | Mdh1 | -
(reversible) (arm) | malate + NAD+ → pmet_MA-R04139_REV | cytosol | - | Mdh1 or Mdh1b | -
(reversible) (No1) | 7.3681e-07 prot_P14152 + pmet_MA-R04139_REV → H+ + NADH + OAA | cytosol | - | Mdh1 | -
(reversible) (No2) | 5.0505e-06 prot_Q5F204 + pmet_MA-R04139_REV → H+ + NADH + OAA | cytosol | - | Mdh1b | -
(reversible) (No1) | malate + 2.9551e-10 prot_P97807 → fumarate + H2O | cytosol | - | Fh1 | -
(No1) | fumarate + H2O + 2.9551e-10 prot_P97807 → malate | cytosol | - | Fh1 | -
(No2) | 6.7751e-06 prot_Q5F204 + pmet_MA-R04139 → malate + NAD+ | cytosol | - | Mdh1b | -
(No1) | ATP + citrate + CoA + 2.3742e-06 prot_Q91V92 → acetyl-CoA + ADP + OAA + Pi | cytosol | - | Acly | -
(arm) | citrate → pmet_MA-R04454 | cytosol | - | Aco1 or Ireb2 | -
(No1) | pmet_MA-R04454 + 2.9551e-10 prot_P28271 → isocitrate | cytosol | - | Aco1 | -
(reversible) (arm) | isocitrate → pmet_MA-R04454_REV | cytosol | - | Aco1 or Ireb2 | -
(reversible) (No1) | 2.9551e-10 prot_P28271 + pmet_MA-R04454_REV → citrate | cytosol | - | Aco1 | -
Citrate Lyase (No1) | citrate + 2.3742e-06 prot_Q8R4N0 → acetate + OAA | cytosol | - | Clybl | -
(reversible) (No2) | 2.9551e-10 prot_Q811J3 + pmet_MA-R04454_REV → citrate | cytosol | - | Ireb2 | -
(reversible) (arm) | isocitrate + NADP+ → pmet_MA-R04585_REV | cytosol | - | Idh1 or Idh2 | -
(reversible) (No1) | 4.7646e-06 prot_O88844 + pmet_MA-R04585_REV → H+ + NADPH + oxalosuccinate | cytosol | - | Idh1 | -
(arm) | H+ + NADPH + oxalosuccinate → pmet_MA-R04585 | cytosol | - | Idh1 or Idh2 | -
(No1) | 4.7646e-06 prot_O88844 + pmet_MA-R04585 → isocitrate + NADP+ | cytosol | - | Idh1 | -
(No2) | 4.7646e-06 prot_P54071 + pmet_MA-R04585 → isocitrate + NADP+ | cytosol | - | Idh2 | -
(reversible) (No2) | 4.7646e-06 prot_P54071 + pmet_MA-R04585_REV → H+ + NADPH + oxalosuccinate | cytosol | - | Idh2 | -
(No2) | pmet_MA-R04454 + 2.9551e-10 prot_Q811J3 → isocitrate | cytosol | - | Ireb2 | -
(arm) | H+ + NADPH + oxalosuccinate → pmet_MA-R04587 | peroxisome | - | Idh1 or Idh2 | -
(No1) | 4.7646e-06 prot_O88844 [cytosol] + pmet_MA-R04587 [peroxisome] → isocitrate [peroxisome] + NADP+ [peroxisome] | several | - | Idh1 | -
(reversible) (arm) | isocitrate + NADP+ → pmet_MA-R04587_REV | peroxisome | - | Idh1 or Idh2 | -
(reversible) (No1) | 4.7646e-06 prot_O88844 [cytosol] + pmet_MA-R04587_REV [peroxisome] → H+ [peroxisome] + NADPH [peroxisome] + oxalosuccinate [peroxisome] | several | - | Idh1 | -
(reversible) (No2) | 4.7646e-06 prot_P54071 [cytosol] + pmet_MA-R04587_REV [peroxisome] → H+ [peroxisome] + NADPH [peroxisome] + oxalosuccinate [peroxisome] | several | - | Idh2 | -
(No2) | 4.7646e-06 prot_P54071 [cytosol] + pmet_MA-R04587 [peroxisome] → isocitrate [peroxisome] + NADP+ [peroxisome] | several | - | Idh2 | -